AGORA2 Staphylococcus epidermidis NIHLM001: Xenobiotics metabolism
Organism: Staphylococcus epidermidis NIHLM001
37 reactions and 33 genes.

reaction | equation | compartment | EC | gene rule | PMID
alcophosphamide:NAD+ oxidoreductase | Aldophosphamide + H+ + NADH <-> Alcophosphamide + NAD+ | cytosol | - | WP_002503883.1 or HMPREF9975_RS11190 or HMPREF9975_RS04410 or WP_002503206.1 or HMPREF9975_RS00590 | -
benzene-1,4-dicarboxylate, NADH:oxygen oxidoreductase | 1,4-Benzenedicarboxylic acid + H+ + NADH + O2 -> (3S,4R)-3,4-Dihydroxycyclohexa-1,5-diene-1,4-dicarboxylate + NAD+ | cytosol | - | EQW00_RS10435 | -
2-carboxybenzaldehyde dehydrogenase | H2O + NAD+ + o-Formylbenzoic acid <-> 2 H+ + NADH + Phthalate | cytosol | - | WP_002439689.1 or HMPREF9975_RS08165 | -
2-chloro-2,5-dihydro-5-oxofuran-2-acetate lyase | H+ + 2,3,5-Trichloro-cis,cis-muconate <-> Hydrochloric Acid + 2,5-Dichloro-carboxymethylenebut-2-en-4-olide | cytosol | - | WP_001832808.1 | -
3-Chloro-cis,cis-muconate cycloisomerisation | 3-Chloro-cis,cis-muconate + H+ <-> Hydrochloric Acid + 4-Carboxymethylenebut-2-en-4-olide | cytosol | - | WP_001832808.1 | -
2,5-Dichloro-cis,cis-muconate synthase | Hydrochloric Acid + trans-2-Chlorodienelactone <-> 2,5-Dichloro-cis,cis-muconate + H+ | cytosol | - | WP_001832808.1 | -
Dichloromethane chloride-lyase (chloride-hydrolysing) | Dichloromethane + H2O <-> 2 Hydrochloric Acid + formaldehyde | cytosol | - | EQW00_RS09200 or HMPREF9975_RS11085 | -
formaldehyde:NAD+ oxidoreductase (mycothiol-formylating) | formaldehyde + Mycothiol + NAD+ <-> H+ + NADH + S-Formylmycothiol | cytosol | - | WP_002439689.1 or HMPREF9975_RS08165 | -
Acetyl-CoA:chloramphenicol O3-acetyltransferase | Acetyl-CoA + Chloramphenicol <-> Chloramphenicol 3-acetate + CoA | cytosol | - | WP_002503266.1 or HMPREF9975_RS08925 | -
cis-3-Chloro-2-propene-1-ol:NAD+ oxidoreductase | cis-3-Chloro-2-propene-1-ol + NAD+ <-> cis-3-Chloroallyl aldehyde + H+ + NADH | cytosol | - | HMPREF9975_RS00590 or WP_002503206.1 or HMPREF9975_RS04410 or HMPREF9975_RS11190 or WP_002503883.1 | -
Cyromazine hydrolase | Cyclopropylmelamine + H2O + H+ <-> N-Cyclopropylammeline + Ammonium | cytosol | - | HMPREF9975_RS10080 or EQW00_RS06305 | -
N-Cyclopropylammeline Hydrolase | N-Cyclopropylammeline + H2O + H+ <-> N-Cyclopropylammelide + Ammonium | cytosol | - | EQW00_RS06305 or HMPREF9975_RS10080 | -
N-Cyclopropylammelide Hydrolase | N-Cyclopropylammelide + H2O + H+ <-> Cyanuric acid + Cyclopropylamine | cytosol | - | EQW00_RS06305 or HMPREF9975_RS10080 | -
Malonyl-CoA:3,4-dichloroaniline N-malonyltransferase | 3,4-Dichloroaniline + Malonyl-CoA <-> N-(3,4-Dichlorophenyl)-malonamate + CoA | cytosol | - | HMPREF9975_RS06135 | -
5,6-dihydro-5-fluorouracil amidohydrolase | 5,6-Dihydro-5-fluorouracil + H2O <-> alpha-Fluoro-beta-ureidopropionic acid + H+ | cytosol | - | HMPREF9975_RS07450 | -
5-deoxy-5-fluorocytidine aminohydrolase | 5-Deoxy-5-fluorocytidine + H2O + H+ <-> 5-Deoxy-5-fluorouridine + Ammonium | cytosol | - | HMPREF9975_RS10765 | -
ATP:5-fluorodeoxyuridine 5-phosphotransferase | 5-Fluorodeoxyuridine + ATP <-> 5-Fluorodeoxyuridine monophosphate + ADP | cytosol | - | cysC | -
5-fluoromuconolactone lyase (decyclizing) | 2-Fluoro-cis,cis-muconate + H+ <-> 5-Fluoromuconolactone | cytosol | - | WP_001832808.1 | -
5-fluorouridine monophosphate:diphosphate phospho-alpha-D-ribosyl-transferase | 5-Fluorouracil + H+ + 5-Phospho-alpha-D-ribose 1-diphosphate <-> 5-Fluorouridine monophosphate + Diphosphate | cytosol | - | HMPREF9975_RS10730 or WP_001831721.1 | -
ATP:guanidinoethyyl-methyl-phosphate phosphotransferase | ATP + Guanidinoethyl methyl phosphate <-> ADP + H+ + N-Phosphoguanidinoethyl methyl phosphate | cytosol | - | HMPREF9975_RS07580 | -
2-hydroxybiphenyl-2-sulfinate sulfohydrolase | H2O + 2-(2-Hydroxyphenyl)benzenesulfinate <-> 2-Hydroxybiphenyl + H+ + Sulfite | cytosol | - | WP_002503159.1 | -
Trichloroethanol:NAD+ Oxidoreductase | Chloral Hydrate + H+ + NADH -> Trichloroethanol + H2O + NAD+ | cytosol | 1.1.1.1 | HMPREF9975_RS04410 or WP_002503206.1 or WP_002503883.1 or HMPREF9975_RS11190 or HMPREF9975_RS00590 | -
4-Hydroxymethylsalicylaldehyde: NAD+ Oxidoreductase | 2-Hydroxy-4-hydroxymethyl-benzaldehyde + H2O + NAD+ <-> 4-Hydroxymethylsalicylate + 2 H+ + NADH | cytosol | - | HMPREF9975_RS08165 or WP_002439689.1 | -
1-Hydroxy-2-naphthaldehyde: NAD+ Oxidoreductase | 1-Hydroxy-2-naphthaldehyde + H2O + NAD+ <-> 1-Hydroxy-2-naphthoate + 2 H+ + NADH | cytosol | - | WP_002439689.1 or HMPREF9975_RS08165 | -
4-hydroxy-5-phenyltetrahydro-1,3-oxazin-2-one:NAD+ oxidoreductase | 4-Hydroxy-5-phenyltetrahydro-1,3-oxazin-2-one + NAD+ <-> 5-Phenyl-1,3-oxazinane-2,4-dione + H+ + NADH | cytosol | - | HMPREF9975_RS00590 or WP_002503206.1 or HMPREF9975_RS04410 or WP_002503883.1 or HMPREF9975_RS11190 | -
ATP:5-methyldeoxycytidine-5-phosphate phosphotransferase | ATP + Deoxy-5-methylcytidylate <-> 5-Methyldeoxycytidine diphosphate + ADP | cytosol | - | pyrH | -
3-Methylsalicylaldehyde: NAD+ Oxidoreductase | H2O + 2-Hydroxy-3-methylbenzaldehyde + NAD+ <-> 3-Methylsalicylate + 2 H+ + NADH | cytosol | - | WP_002439689.1 or HMPREF9975_RS08165 | -
1-Naphthaldehyde: NAD+ Oxidoreductase | 1-Naphthaldehyde + H2O + NAD+ <-> alpha-Naphthoic acid + 2 H+ + NADH | cytosol | - | WP_002439689.1 or HMPREF9975_RS08165 | -
2-Naphthaldehyde: NAD+ Oxidoreductase | 2-Naphthaldehyde + H2O + NAD+ <-> beta-Naphthoic acid + 2 H+ + NADH | cytosol | - | WP_002439689.1 or HMPREF9975_RS08165 | -
Penicillin hydrolase | H2O + Penicillin <-> H+ + Penicilloic acid | cytosol | - | HMPREF9975_RS07450 | -
Pentanamide amidohydrolase | H2O + Pentanamide <-> Valeric Acid + Ammonium | cytosol | - | EQW00_RS10180 or EQW00_RS10175 or pxpB | -
Penicillin G Hydrolase | H2O + Penicillin G -> Benzylpenicilloic acid + H+ | cytosol | - | HMPREF9975_RS07450 | -
2-phenyl-1,3-propanediol monocarbamate:NAD+ oxidoreductase | 2-Phenyl-1,3-propanediol monocarbamate + NAD+ <-> 3-Carbamoyl-2-phenylpropionaldehyde + H+ + NADH | cytosol | - | HMPREF9975_RS04410 or WP_002503206.1 or WP_002503883.1 or HMPREF9975_RS11190 or HMPREF9975_RS00590 | -
ATP:streptomycin 6-phosphotransferase | ATP + Streptomycin <-> ADP + Streptomycin 6-phosphate | cytosol | - | HMPREF9975_RS11625 or HMPREF9975_RS11620 | -
trans-3-Chloro-2-propene-1-ol:NAD+ oxidoreductase | NAD+ + trans-3-Chloro-2-propene-1-ol <-> H+ + NADH + trans-3-Chloroallyl aldehyde | cytosol | - | HMPREF9975_RS00590 or HMPREF9975_RS11190 or WP_002503883.1 or WP_002503206.1 or HMPREF9975_RS04410 | -
6-thioinosine 5-monophosphate:NAD+ oxidoreductase | 6-Thioinosine 5-monophosphate + H2O + NAD+ <-> 6-Thioxanthine 5-monophosphate + H+ + NADH | cytosol | - | guaB | -
ATP:viomycin O-phosphotransferase | ATP + Viomycin <-> ADP + H+ + O-Phosphoviomycin | cytosol | - | EQW00_RS06400 or WP_001830377.1 or HMPREF9975_RS10170 | -

Genes: WP_002503883.1, HMPREF9975_RS11190, HMPREF9975_RS04410, WP_002503206.1, HMPREF9975_RS00590, EQW00_RS10435, WP_002439689.1, HMPREF9975_RS08165, WP_001832808.1, WP_002503266.1, HMPREF9975_RS08925, HMPREF9975_RS10080, EQW00_RS06305, HMPREF9975_RS06135, EQW00_RS09200, HMPREF9975_RS11085, HMPREF9975_RS07450, HMPREF9975_RS10765, cysC, HMPREF9975_RS10730, WP_001831721.1, HMPREF9975_RS07580, WP_002503159.1, pyrH, EQW00_RS10180, EQW00_RS10175, pxpB, HMPREF9975_RS11625, HMPREF9975_RS11620, guaB, EQW00_RS06400, WP_001830377.1, HMPREF9975_RS10170